Path2Models BMID000000140552: Carbon fixation in photosynthetic organisms
Organism: Ureaplasma parvum serovar 3 (strain ATCC 27815 / 27 / NCTC 11736)
11 reactions and 12 genes.
The model assigns no subsystems; reactions are grouped by the KEGG pathway of their KEGG reaction, so a group may be only a fragment of its pathway. Arrows are two-way because the pipeline did not curate directions.

- D-fructofuranose 1,6-bisphosphate(4-) <=> D-glyceraldehyde 3-phosphate + glycerone phosphate in the intracellular. D-fructose-1,6-bisphosphate D-glyceraldehyde-3-phosphate-lyase (glycerone-phosphate-forming) (EC 4.1.2.13), encoded by fba or MetaCyc_GHAZ_640_MONOMER.
- glycerone phosphate <=> D-glyceraldehyde 3-phosphate in the intracellular. D-glyceraldehyde-3-phosphate aldose-ketose-isomerase (EC 5.3.1.1), encoded by UPA3_RS00950 or MetaCyc_GHAZ_190_MONOMER.
- sedoheptulose 7-phosphate(2-) + D-glyceraldehyde 3-phosphate <=> D-xylulose 5-phosphate(2-) + D-ribose 5-phosphate in the intracellular. Sedoheptulose-7-phosphate:D-glyceraldehyde-3-phosphate glycolaldehyde transferase (EC 2.2.1.1), encoded by UPA3_RS03120 or MetaCyc_GHAZ_629_MONOMER.
- D-ribulose 5-phosphate(2-) <=> D-ribose 5-phosphate in the intracellular. D-ribose-5-phosphate aldose-ketose-isomerase (EC 5.3.1.20, 5.3.1.6), encoded by UPA3_RS00040.
- D-xylulose 5-phosphate(2-) <=> D-ribulose 5-phosphate(2-) in the intracellular. D-Ribulose-5-phosphate 3-epimerase (EC 5.1.3.1), encoded by UPA3_RS02380 or MetaCyc_GHAZ_478_MONOMER.
- D-xylulose 5-phosphate(2-) + D-erythrose 4-phosphate(2-) <=> D-glyceraldehyde 3-phosphate + beta-D-fructofuranose 6-phosphate(2-) in the intracellular. D-Fructose 6-phosphate:D-glyceraldehyde-3-phosphate glycolaldehyde transferase (EC 2.2.1.1), encoded by UPA3_RS03120 or MetaCyc_GHAZ_629_MONOMER.
- H(+) + NADH(2-) + 3-phosphonato-D-glyceroyl phosphate(4-) <=> D-glyceraldehyde 3-phosphate + NAD(+) + phosphate in the intracellular. D-glyceraldehyde-3-phosphate:NAD+ oxidoreductase (phosphorylating) (EC 1.2.1.12, 1.2.1.13, 1.2.1.59), no gene assigned.
- H(+) + NADH(2-) + oxaloacetate <=> NAD(+) + (S)-malate in the intracellular. (S)-malate:NAD+ oxidoreductase (EC 1.1.1.299, 1.1.1.37, 1.1.1.38), no gene assigned.
- H2O + D-fructofuranose 1,6-bisphosphate(4-) <=> beta-D-fructofuranose 6-phosphate(2-) + phosphate in the intracellular. D-Fructose-1,6-bisphosphate 1-phosphohydrolase (EC 3.1.3.11), encoded by UPA3_RS00970.
- D-erythrose 4-phosphate(2-) + glycerone phosphate <=> sedoheptulose 1,7-bisphosphate(4-) in the intracellular. Sedoheptulose 1,7-bisphosphate D-glyceraldehyde-3-phosphate-lyase (EC 4.1.2.-, 4.1.2.13), encoded by fba.
- 3-phosphonato-D-glyceroyl phosphate(4-) + ADP <=> 3-phospho-D-glycerate + ATP in the intracellular. ATP:3-phospho-D-glycerate 1-phosphotransferase (EC 2.7.2.3), encoded by UPA3_RS01455 or MetaCyc_GHAZ_291_MONOMER.

Genes: fba, MetaCyc_GHAZ_640_MONOMER, UPA3_RS00950, MetaCyc_GHAZ_190_MONOMER, UPA3_RS01455, MetaCyc_GHAZ_291_MONOMER, UPA3_RS03120, MetaCyc_GHAZ_629_MONOMER, UPA3_RS00040, UPA3_RS02380, MetaCyc_GHAZ_478_MONOMER, UPA3_RS00970